De Novo Triacylglycerol Biosynthesis TG(18:3(9Z,12Z,15Z)/16:1(9Z)/22:5(7Z,10Z,13Z,16Z,19Z)) (SMP0025673, PW026548)

Organism: Homo sapiens
Category: Metabolite Pathway / Metabolic

Summary:
A triglyceride (TG, triacylglycerol, TAG, or triacylglyceride) is an ester derived from glycerol and three fatty acids. Triglycerides are the main constituents of body fat in humans and other animals, as well as vegetable fat. They are also present in the blood to enable the bidirectional transference of adipose fat and blood glucose from the liver, and are a major component of human skin oils. (Wikipedia) De novo biosynthesis of triglycerides is also known as the phosphatidic acid pathway, and it is mainly associated with the liver and adipose tissue. All membrane-localized enzymes are coloured dark green in the image. First, dihydroxyacetone phosphate (or glycerone phosphate) from glycolysis is used by the cytosolic enzyme glycerol-3-phosphate dehydrogenase [NAD(+)] to synthesize sn-glycerol 3-phosphate. Second, the mitochondrial outer membrane enzyme glycerol-3-phosphate acyltransferase esterifies an acyl-group to the sn-1 position of sn-glycerol 3-phosphate to form 1-acyl-sn-glycerol 3-phosphate (lysophosphatidic acid or LPA). The next three steps are localized to the endoplasmic reticulum membrane. The enzyme 1-acyl-sn-glycerol-3-phosphate acyltransferase converts LPA into phosphatidic acid (1,2-diacyl-sn-glycerol 3-phosphate) by esterifying an acyl-group to the sn-2 position of the glycerol backbone. Next, magnesium-dependent phosphatidate phosphatase catalyzes the conversion of phosphatidic acid into diacylglycerol. Last, the enzyme diacylglycerol O-acyltransferase synthesizes triacylglycerol from diacylglycerol and a fatty acyl-CoA.

Steps:
1. NADH + Dihydroxyacetone phosphate + Hydrogen Ion => NAD + Glycerol 3-phosphate; enzyme: Glycerol-3-phosphate dehydrogenase [NAD(+)], cytoplasmic (GPD1)
2. alpha-Linolenoyl-CoA + Glycerol 3-phosphate => Coenzyme A + LPA(18:3(9Z,12Z,15Z)/0:0); enzyme: Glycerol-3-phosphate acyltransferase 1, mitochondrial (GPAM)
3. LPA(18:3(9Z,12Z,15Z)/0:0) + Palmitoleyl-CoA => Coenzyme A + PA(18:3(9Z,12Z,15Z)/16:1(9Z)); enzyme: 1-acyl-sn-glycerol-3-phosphate acyltransferase alpha (AGPAT1)
4. Water + PA(18:3(9Z,12Z,15Z)/16:1(9Z)) => DG(18:3(9Z,12Z,15Z)/16:1(9Z)/0:0) + Phosphate; enzyme: Phosphatidate phosphatase LPIN1 (LPIN1)
5. Clupanodonoyl-CoA + DG(18:3(9Z,12Z,15Z)/16:1(9Z)/0:0) => Coenzyme A + TG(18:3(9Z,12Z,15Z)/16:1(9Z)/22:5(7Z,10Z,13Z,16Z,19Z)); enzyme: Diacylglycerol O-acyltransferase 1 (DGAT1)

Linked pathways:
Glycolysis via Dihydroxyacetone phosphate

Proteins:
Glycerol-3-phosphate acyltransferase 1, mitochondrial (GPAM, Q9HCL2); Glycerol-3-phosphate dehydrogenase [NAD(+)], cytoplasmic (GPD1, P21695); 1-acyl-sn-glycerol-3-phosphate acyltransferase alpha (AGPAT1, Q99943); Diacylglycerol O-acyltransferase 1 (DGAT1, O75907); Phosphatidate phosphatase LPIN1 (LPIN1, Q14693)

Metabolites:
Clupanodonoyl-CoA; Coenzyme A; DG(18:3(9Z,12Z,15Z)/16:1(9Z)/0:0); Dihydroxyacetone phosphate; Glycerol 3-phosphate; Hydrogen Ion; LPA(18:3(9Z,12Z,15Z)/0:0); NAD; NADH; PA(18:3(9Z,12Z,15Z)/16:1(9Z)); Palmitoleyl-CoA; Phosphate; TG(18:3(9Z,12Z,15Z)/16:1(9Z)/22:5(7Z,10Z,13Z,16Z,19Z)); Water; alpha-Linolenoyl-CoA

References:
PMID 18238778, PMID 21873652, PMID 16214399, PMID 8944226, PMID 24549054, PMID 7772607, PMID 14702039, PMID 17974005